Path2Models BMID000000141194: Lipopolysaccharide biosynthesis
Organism: Chlamydia trachomatis serovar L2 (strain 434/Bu / ATCC VR-902B)
12 reactions and 16 genes.
The model assigns no subsystems; reactions are grouped by the KEGG pathway of their KEGG reaction, so a group may be only a fragment of its pathway. Arrows are two-way because the pipeline did not curate directions.

- (KDO)2-(lauroyl)-lipid IVA + holo-[acyl-carrier protein] <-> a dodecanoyl-[acp] + (KDO)2-lipid IVA in the intracellular. R05146 (EC 2.3.1.-), encoded by CTL0265 or MetaCyc_GJU4_11_MONOMER.
- H(+) + CMP + (KDO)2-lipid IVA <-> (KDO)-lipid IVA + CMP-3-deoxy-D-manno-octulosonate in the intracellular. CMP-3-deoxy-D-manno-oct-2-ulosonate:(KDO)-lipid IVA 3-deoxy-D-manno-oct-2-ulosonate transferase (EC 2.4.99.13), encoded by CTL0460 or MetaCyc_GJU4_219_MONOMER.
- H(+) + diphosphate(3-) + CMP-3-deoxy-D-manno-octulosonate <-> CTP(3-) + 3-deoxy-D-manno-octulosonate in the intracellular. CTP:3-deoxy-D-manno-octulosonate cytidylyltransferase (EC 2.7.7.38), encoded by CTL0434 or MetaCyc_GJU4_191_MONOMER.
- phosphate + 3-deoxy-D-manno-octulosonate <-> 8-phosphonato-3-deoxy-D-manno-oct-2-ulosonate(3-) + H2O in the intracellular. 3-Deoxy-D-manno-octulosonate-8-phosphate 8-phosphohydrolase (EC 3.1.3.45), no gene assigned.
- D-arabinose 5-phosphate + H2O + phosphoenolpyruvate <-> 8-phosphonato-3-deoxy-D-manno-oct-2-ulosonate(3-) + phosphate in the intracellular. phosphoenolpyruvate:D-arabinose-5-phosphate C-(1-carboxyvinyl)transferase (phosphate-hydrolysing, 2-carboxy-2-oxoethyl-forming) (EC 2.5.1.55, 4.1.2.16), encoded by CTL0024 or MetaCyc_GJU4_691_MONOMER.
- H(+) + (KDO)-lipid IVA + CMP <-> lipid IVA(4-) + CMP-3-deoxy-D-manno-octulosonate in the intracellular. CMP-3-deoxy-D-manno-oct-2-ulosonate:lipid IVA 3-deoxy-D-manno-oct-2-ulosonate transferase (EC 2.4.99.12), encoded by CTL0460 or MetaCyc_GJU4_219_MONOMER.
- H(+) + lipid IVA(4-) + ADP <-> lipid A disaccharide + ATP in the intracellular. ATP:2,3,2',3'-tetrakis(3-hydroxytetradecanoyl)-D-glucosaminyl-beta-D-1,6-glucosaminyl-alpha-phosphate 4-O'-phosphotransferase (EC 2.7.1.130), encoded by CTL0659 or MetaCyc_GJU4_424_MONOMER.
- H(+) + lipid A disaccharide + UDP <-> UDP-2,3-bis(3-hydroxytetradecanoyl)-D-glucosamine(2-) + lipid X(2-) in the intracellular. UDP-2,3-bis(3-hydroxytetradecanoyl)glucosamine:2,3-bis-(3-hydroxytetradecanoyl)-alpha-D-glucosaminyl-1-phosphate 2,3-bis(3-hydroxytetradecanoyl)-glucosaminyltransferase (EC 2.4.1.182), encoded by CTL0668 or MetaCyc_GJU4_433_MONOMER.
- 2 H(+) + lipid X(2-) + UMP(2-) <-> UDP-2,3-bis(3-hydroxytetradecanoyl)-D-glucosamine(2-) + H2O in the intracellular. UDP-2,3-bis[(3R)-3-hydroxymyristoyl]-alpha-D-glucosamine 2,3-bis[(3R)-3-hydroxymyristoyl]-beta-D-glucosaminyl 1-phosphate phosphohydrolase (EC 3.6.1.54), no gene assigned.
- UDP-2,3-bis(3-hydroxytetradecanoyl)-D-glucosamine(2-) + holo-[acyl-carrier protein] <-> (3R)-3-Hydroxytetradecanoyl-[acyl-carrier protein] + UDP-3-O-[(3R)-3-hydroxytetradecanoyl]-D-glucosamine(1-) in the intracellular. (3R)-3-hydroxymyristoyl-[acyl-carrier protein]:UDP-3-O-[(3R)-3-hydroxymyristoyl]-alpha-D-glucosamine N-acetyltransferase (EC 2.3.1.191), encoded by CTL0495.
- UDP-3-O-[(3R)-3-hydroxytetradecanoyl]-N-acetyl-alpha-D-glucosamine + holo-[acyl-carrier protein] <-> (3R)-3-Hydroxytetradecanoyl-[acyl-carrier protein] + UDP-N-acetyl-alpha-D-glucosamine(2-) in the intracellular. (R)-3-Hydroxytetradecanoly-[acyl-carrier-protein]:UDP-N-acetyl-glucosamine 3-O-(3-hydroxytetradecanoyl)transferase (EC 2.3.1.129), encoded by CTL0793.
- H2O + UDP-3-O-[(3R)-3-hydroxytetradecanoyl]-N-acetyl-alpha-D-glucosamine <-> UDP-3-O-[(3R)-3-hydroxytetradecanoyl]-D-glucosamine(1-) + acetate in the intracellular. UDP-3-O-[(3R)-3-hydroxymyristoyl]-N-acetylglucosamine amidohydrolase (EC 3.5.1.108), encoded by CTL0795 or MetaCyc_GJU4_564_MONOMER.